iCbu641_GSM_model_Clostridium_sp_IBUN_13A (danielpgp1012/Systems-Biology), a genome-scale metabolic model of an organism or community that the file does not name: subsystems with one or two reactions
The model file names no subsystems; reactions are grouped by the subsystem or pathway that their identifiers have in BiGG, VMH, KEGG or MetaCyc, so a group may be only a fragment of its pathway.

Biomass and maintenance functions
1. ATP maintenance requirement, EC 3.6.1.15, 3.6.1.3, 3.6.1.5
   ATP + H2O => ADP + H+ + Orthophosphate  (cytoplasm)

(aminomethyl)phosphonate degradation
1. Pyrophosphate phosphohydrolase
   H2O + Diphosphate => 2 H+ + 2 Orthophosphate  (cytoplasm)
   Genes: CBU1667 or CBU4499

Taurine and hypotaurine metabolism
1. Acetyl-CoA:orthophosphate acetyltransferase
   H+ + Orthophosphate + Acetyl-CoA <=> CoA + Acetyl phosphate  (cytoplasm)
2. ATP:acetate phosphotransferase
   ATP + H+ + Acetate <=> ADP + Acetyl phosphate  (cytoplasm)
   Genes: CBU1118

Ubiquinone and other terpenoid-quinone biosynthesis
1. L-Tyrosine:2-oxoglutarate aminotransferase
   L-Tyrosine + 2-Oxoglutarate <=> L-Glutamate + 3-(4-Hydroxyphenyl)pyruvate  (cytoplasm)
   Genes: CBU1479 or CBU1518 or CBU2069 or CBU2176 or CBU2235 or CBU2606 or CBU3107 or CBU3197 or CBU3206 or CBU4598 or CBU4745 or CBU4777 or CBU2606 or CBU4062 or CBU1867 or CBU1903 or CBU4062 or CBU4699

Sulfur metabolism
1. hydrogen-sulfide:NADP+ oxidoreductase
   3 H2O + 3 NADP+ + Hydrogen sulfide <=> 4 H+ + 3 NADPH + Sulfite  (cytoplasm)
2. AMP,sulfite:(FAD) oxidoreductase
   Adenylyl sulfate + FADH2 => FAD + AMP + Sulfite  (cytoplasm)
   Genes: CBU3647 or CBU3535 or CBU3524

Carbon fixation in photosynthetic organisms
1. D-Fructose 6-phosphate:D-glyceraldehyde-3-phosphate glycolaldehyde
   D-Fructose 6-phosphate + D-Glyceraldehyde 3-phosphate => D-Erythrose 4-phosphate + D-Xylulose 5-phosphate  (cytoplasm)
   Genes: CBU2574 or CBU2582 or CBU2682 or CBU2829 or CBU3066 or CBU3146 or CBU3395 or CBU3830
2. Sedoheptulose 1,7-bisphosphate D-glyceraldehyde-3-phosphate-lyase
   Sedoheptulose 1,7-bisphosphate <=> Glycerone phosphate + D-Erythrose 4-phosphate  (cytoplasm)
   Genes: CBU2695

Biotin metabolism
1. Biotin:CoA ligase (AMP-forming)
   ATP + H+ + Biotin => Diphosphate + Biotinyl-5'-AMP  (cytoplasm)
   Genes: CBU5004
2. Biotinyl-5'-AMP:apo-[carboxylase] ligase (AMP-forming)
   Biotinyl-5'-AMP + Apo-[carboxylase] => AMP + Holo-[carboxylase]  (cytoplasm)
   Genes: CBU5004

Lysine degradation
1. Butanoyl-CoA:(acceptor) 2,3-oxidoreductase
   H+ + NADH + Crotonoyl-CoA => NAD+ + Butanoyl-CoA  (cytoplasm)

Synthesis and degradation of ketone bodies
1. Acetoacetate carboxy-lyase
   H+ + Acetoacetate => CO2 + Acetone  (cytoplasm)

Benzoate degradation
1. (S)-3-Hydroxybutanoyl-CoA:NADP+ oxidoreductase
   H+ + NADPH + Acetoacetyl-CoA => NADP+ + (S)-3-Hydroxybutanoyl-CoA  (cytoplasm)
   Genes: CBU4238 or CBU4474 or CBU5025

Tryptophan metabolism
1. Indole-3-acetamide amidohydrolase
   Ammonia + Indole-3-acetate => H2O + (Indol-3-yl)acetamide  (cytoplasm)
   Genes: CBU4339 or CBU3884 or CBU1573

Tyrosine metabolism
1. 4-hydroxyphenylpyruvate carboxy-lyase
   H+ + 3-(4-Hydroxyphenyl)pyruvate => CO2 + 4-Hydroxyphenylacetaldehyde  (cytoplasm)

lactose degradation II
1. 3-Ketolactose galactohydrolase
   H2O + 3-Ketolactose => beta-D-Glucose + 3-Keto-beta-D-galactose  (cytoplasm)
   Genes: CBU2398 or CBU3040 or CBU3304 or CBU3639 or CBU4178

Butirosin and neomycin biosynthesis
1. FMNH2:NAD+ oxidoreductase
   H+ + FMN + NADH => NAD+ + Reduced FMN  (cytoplasm)
   Genes: CBU4340 or CBU1656 or CBU1448 or CBU3953

Biosynthesis of ansamycins
1. sedoheptulose-7-phosphate:D-glyceraldehyde-3-phosphate
   D-Ribose 5-phosphate + Aminofructose 6-phosphate => Sedoheptulose 7-phosphate + Iminoerythrose 4-phosphate  (cytoplasm)
   Genes: CBU2574 or CBU2582 or CBU2682 or CBU2829 or CBU3066 or CBU3146 or CBU3395 or CBU3830

Ascorbate and aldarate metabolism
1. Protein-N(pai)-phosphohistidine:sugar N(pai)-phosphotransferase
   H+ [cytoplasm] + Ascorbate [extracellular] + Protein N(pi)-phospho-L-histidine [cytoplasm] => Protein histidine [cytoplasm] + L-Ascorbate 6-phosphate [cytoplasm]
   Genes: CBU1300 or CBU1320 or CBU1322 or CBU1351 or CBU1454 or CBU1548 or CBU1552 or CBU1577 or CBU1584 or CBU1598 or CBU1756 or CBU1957 or CBU2036 or CBU2037 or CBU2074 or CBU2086 or CBU2112 or CBU2117 or CBU2125 or CBU2343 or CBU2514 or CBU2525 or CBU2625 or CBU2731 or CBU3345 or CBU3355 or CBU3356 or CBU3671 or CBU4111 or CBU4162 or CBU4254 or CBU4284 or CBU4492 or CBU4883 or CBU4891